Glutathione metabolism in Ruminococcus sp. CAG:330 (metagenomic species pangenome msp_0282)
Subsystem of Gut microbiome atlas model msp_0282, a genome-scale metabolic model of Ruminococcus sp. CAG:330 (metagenomic species pangenome msp_0282). It holds 6 reactions.
The model file names no subsystems; reactions are grouped by the subsystem or pathway that their identifiers have in BiGG, VMH, KEGG or MetaCyc, so a group may be only a fragment of its pathway.

1. Isocitrate:NADP+ oxidoreductase (decarboxylating) (rxn00198), EC 1.1.1.42
   NADP + Isocitrate => NADPH + CO2 + 2-Oxoglutarate  (cytosol)

2. glutathione hydralase (periplasmic) (rxn00350), EC 2.3.2.2, 3.4.11.4
   H2O + GSH <=> L-Glutamate + Cys-Gly  (cytosol)

3. membrane alanyl aminopeptidase (rxn00650), EC 3.4.11.2, 3.4.11.1, 3.4.11.23, 3.4.13.3
   H2O + Cys-Gly <=> Glycine + L-Cysteine  (cytosol)

4. (5-L-Glutamyl)-L-amino-acid 5-glutamyltransferase (cyclizing) (rxn01981), EC 2.3.2.4
   gamma-Glutamylcysteine => L-Cysteine + 5-Oxoproline  (cytosol)

5. (5-L-Glutamyl)-L-amino-acid 5-glutamyltransferase (cyclizing) (rxn06472), EC 2.3.2.4
   (5-L-Glutamyl)-L-amino acid => 5-Oxoproline + L-Amino acid  (cytosol)

6. S-adenosylmethioninamine:cadaverine 3-aminopropyltransferase (rxn12049), EC 2.5.1.16
   S-Adenosylmethioninamine + Cadaverine => H+ + 5-Methylthioadenosine + Aminopropylcadaverine  (cytosol)